One subsystem of SRR9205540.asm1 (Gibbons-Lab/2021_microbiome_course_data), a genome-scale metabolic model of an organism or community that the file does not name: 5 reactions and 6 genes.
The model file names no subsystems; reactions are grouped by the subsystem or pathway that their identifiers have in BiGG, VMH, KEGG or MetaCyc, so a group may be only a fragment of its pathway.

- Crotonoyl-CoA + H+ + NADH -> Butanoyl-CoA + NAD+ in the cytosol. Acyl-CoA dehydrogenase (butanoyl-CoA) (EC 1.3.1.44, 1.3.1.9, 1.3.99.2), encoded by k141_32_154. KEGG R01171; MetaNetX MNXR95305.
- H+ + Trans-Hex-2-enoyl-CoA + NADH <-> Hexanoyl-CoA (n-C6:0CoA) + NAD+ in the cytosol. Acyl-CoA dehydrogenase (hexanoyl-CoA) (EC 1.3.1.44), encoded by k141_32_154. MetaNetX MNXR95308.
- NAD+ + Octanoyl-CoA (n-C8:0CoA) <-> H+ + NADH + Trans-Oct-2-enoyl-CoA in the cytosol. Acyl-CoA dehydrogenase (octanoyl-CoA) (EC 1.3.99.3), encoded by k141_32_154. MetaNetX MNXR95310.
- ATP + CoA + Tetradecanoate (n-C14:0) -> AMP + Diphosphate + Tetradecanoyl-CoA (n-C14:0CoA) in the cytosol. Fatty acid  CoA ligase  tetradecanoate, encoded by k141_17_73 or k141_19_173 or k141_44_41 or k141_46_32 or k141_58_28. MetaNetX MNXR99145.
- NAD+ + Tetradecanoyl-CoA (n-C14:0CoA) <-> H+ + NADH + Trans-Tetradec-2-enoyl-CoA in the cytosol. Acyl-CoA dehydrogenase (tetradecanoyl-CoA) (EC 1.3.99.3), encoded by k141_32_154. MetaNetX MNXR95315.

Subsystem: Fatty Acid Degradation